A KEGG organism pathway
Organism: Nostoc sp. NIES-3756 (Prokaryotes > Bacteria > Cyanobacteriota > Nostoc) (part 1 of 7)
Genes are placed on KEGG's reference pathway by orthology. The organism may not use every step.

Reaction sequence 1:
1) Acetyl-[acyl-carrier protein] + Malonyl-[acyl-carrier protein] <=> Acetoacetyl-[acp]. Acetyl-[acyl-carrier protein] + Malonyl-[acyl-carrier protein] <=> Acetoacetyl-[acp] + CO2 + Acyl-carrier protein (R04355, EC 2.3.1.179). Catalysed by 3-oxoacyl-[acyl-carrier-protein] synthase II: NOS3756_11960, NOS3756_15320.
2) Acetoacetyl-[acp] <=> (3R)-3-Hydroxybutanoyl-[acyl-carrier protein]. (3R)-3-Hydroxybutanoyl-[acyl-carrier protein] + NADP+ <=> Acetoacetyl-[acp] + NADPH + H+ (R04533, EC 1.1.1.100). Catalysed by 3-oxoacyl-[acyl-carrier protein] reductase: NOS3756_01030, fabG (NOS3756_54970).
3) (3R)-3-Hydroxybutanoyl-[acyl-carrier protein] <=> But-2-enoyl-[acyl-carrier protein]. (3R)-3-Hydroxybutanoyl-[acyl-carrier protein] <=> But-2-enoyl-[acyl-carrier protein] + H2O (R04428, EC 4.2.1.59). Catalysed by 3-hydroxyacyl-[acyl-carrier-protein] dehydratase: fabZ (NOS3756_45740).
4) But-2-enoyl-[acyl-carrier protein] <=> Butyryl-[acp]. Butyryl-[acp] + NAD+ <=> But-2-enoyl-[acyl-carrier protein] + NADH + H+ (R04429, EC 1.3.1.9). Catalysed by enoyl-[acyl-carrier protein] reductase I: NOS3756_03420. Alternatively: Butyryl-[acp] + NADP+ <=> But-2-enoyl-[acyl-carrier protein] + NADPH + H+ (R04430, EC 1.3.1.10, 1.3.1.104). Catalysed by enoyl-[acyl-carrier protein] reductase I: NOS3756_03420; enoyl-[acyl-carrier protein] reductase III: NOS3756_03710.
5) Butyryl-[acp] + Malonyl-[acyl-carrier protein] <=> 3-Oxohexanoyl-[acp]. Butyryl-[acp] + Malonyl-[acyl-carrier protein] <=> 3-Oxohexanoyl-[acp] + CO2 + Acyl-carrier protein (R04952, EC 2.3.1.179). Catalysed by 3-oxoacyl-[acyl-carrier-protein] synthase II: NOS3756_11960, NOS3756_15320.
6) 3-Oxohexanoyl-[acp] <=> (3R)-3-Hydroxyhexanoyl-[acyl-carrier protein]. (3R)-3-Hydroxyhexanoyl-[acyl-carrier protein] + NADP+ <=> 3-Oxohexanoyl-[acp] + NADPH + H+ (R04953, EC 1.1.1.100). Catalysed by 3-oxoacyl-[acyl-carrier protein] reductase: NOS3756_01030, fabG.
7) (3R)-3-Hydroxyhexanoyl-[acyl-carrier protein] <=> trans-Hex-2-enoyl-[acp]. (3R)-3-Hydroxyhexanoyl-[acyl-carrier protein] <=> trans-Hex-2-enoyl-[acp] + H2O (R04954, EC 4.2.1.59). Catalysed by 3-hydroxyacyl-[acyl-carrier-protein] dehydratase: fabZ.
8) trans-Hex-2-enoyl-[acp] <=> Hexanoyl-[acp]. Hexanoyl-[acp] + NAD+ <=> trans-Hex-2-enoyl-[acp] + NADH + H+ (R04955, EC 1.3.1.9). Catalysed by enoyl-[acyl-carrier protein] reductase I: NOS3756_03420. Alternatively: Hexanoyl-[acp] + NADP+ <=> trans-Hex-2-enoyl-[acp] + NADPH + H+ (R04956, EC 1.3.1.10, 1.3.1.104). Catalysed by enoyl-[acyl-carrier protein] reductase I: NOS3756_03420; enoyl-[acyl-carrier protein] reductase III: NOS3756_03710.
9) Hexanoyl-[acp] + Malonyl-[acyl-carrier protein] <=> 3-Oxooctanoyl-[acp]. Hexanoyl-[acp] + Malonyl-[acyl-carrier protein] <=> 3-Oxooctanoyl-[acp] + CO2 + Acyl-carrier protein (R04957, EC 2.3.1.179). Catalysed by 3-oxoacyl-[acyl-carrier-protein] synthase II: NOS3756_11960, NOS3756_15320.
10) 3-Oxooctanoyl-[acp] <=> (3R)-3-Hydroxyoctanoyl-[acyl-carrier protein]. (3R)-3-Hydroxyoctanoyl-[acyl-carrier protein] + NADP+ <=> 3-Oxooctanoyl-[acp] + NADPH + H+ (R04536, EC 1.1.1.100). Catalysed by 3-oxoacyl-[acyl-carrier protein] reductase: NOS3756_01030, fabG.
11) (3R)-3-Hydroxyoctanoyl-[acyl-carrier protein] <=> trans-Oct-2-enoyl-[acp]. (3R)-3-Hydroxyoctanoyl-[acyl-carrier protein] <=> trans-Oct-2-enoyl-[acp] + H2O (R04537, EC 4.2.1.59). Catalysed by 3-hydroxyacyl-[acyl-carrier-protein] dehydratase: fabZ.
12) trans-Oct-2-enoyl-[acp] <=> Octanoyl-[acp]. Octanoyl-[acp] + NAD+ <=> trans-Oct-2-enoyl-[acp] + NADH + H+ (R04958, EC 1.3.1.9). Catalysed by enoyl-[acyl-carrier protein] reductase I: NOS3756_03420. Alternatively: Octanoyl-[acp] + NADP+ <=> trans-Oct-2-enoyl-[acp] + NADPH + H+ (R04959, EC 1.3.1.10, 1.3.1.104). Catalysed by enoyl-[acyl-carrier protein] reductase I: NOS3756_03420; enoyl-[acyl-carrier protein] reductase III: NOS3756_03710.
13) Octanoyl-[acp] + Malonyl-[acyl-carrier protein] <=> 3-Oxodecanoyl-[acp]. Octanoyl-[acp] + Malonyl-[acyl-carrier protein] <=> 3-Oxodecanoyl-[acp] + CO2 + Acyl-carrier protein (R04960, EC 2.3.1.179). Catalysed by 3-oxoacyl-[acyl-carrier-protein] synthase II: NOS3756_11960, NOS3756_15320.
14) 3-Oxodecanoyl-[acp] <=> (3R)-3-Hydroxydecanoyl-[acyl-carrier protein]. (3R)-3-Hydroxydecanoyl-[acyl-carrier protein] + NADP+ <=> 3-Oxodecanoyl-[acp] + NADPH (R04534, EC 1.1.1.100). Catalysed by 3-oxoacyl-[acyl-carrier protein] reductase: NOS3756_01030, fabG.
15) (3R)-3-Hydroxydecanoyl-[acyl-carrier protein] <=> trans-Dec-2-enoyl-[acp]. (3R)-3-Hydroxydecanoyl-[acyl-carrier protein] <=> trans-Dec-2-enoyl-[acp] + H2O (R04535, EC 4.2.1.59). Catalysed by 3-hydroxyacyl-[acyl-carrier-protein] dehydratase: fabZ.
16) trans-Dec-2-enoyl-[acp] <=> Decanoyl-[acp]. Decanoyl-[acp] + NAD+ <=> trans-Dec-2-enoyl-[acp] + NADH + H+ (R04961, EC 1.3.1.9). Catalysed by enoyl-[acyl-carrier protein] reductase I: NOS3756_03420. Alternatively: Decanoyl-[acp] + NADP+ <=> trans-Dec-2-enoyl-[acp] + NADPH + H+ (R04962, EC 1.3.1.10, 1.3.1.104). Catalysed by enoyl-[acyl-carrier protein] reductase I: NOS3756_03420; enoyl-[acyl-carrier protein] reductase III: NOS3756_03710.
17) Decanoyl-[acp] + Malonyl-[acyl-carrier protein] <=> 3-Oxododecanoyl-[acp]. Decanoyl-[acp] + Malonyl-[acyl-carrier protein] <=> 3-Oxododecanoyl-[acp] + CO2 + Acyl-carrier protein (R04963, EC 2.3.1.179). Catalysed by 3-oxoacyl-[acyl-carrier-protein] synthase II: NOS3756_11960, NOS3756_15320.
18) 3-Oxododecanoyl-[acp] <=> (3R)-3-Hydroxydodecanoyl-[acyl-carrier protein]. (3R)-3-Hydroxydodecanoyl-[acyl-carrier protein] + NADP+ <=> 3-Oxododecanoyl-[acp] + NADPH + H+ (R04964, EC 1.1.1.100). Catalysed by 3-oxoacyl-[acyl-carrier protein] reductase: NOS3756_01030, fabG.
19) (3R)-3-Hydroxydodecanoyl-[acyl-carrier protein] <=> trans-Dodec-2-enoyl-[acp]. (3R)-3-Hydroxydodecanoyl-[acyl-carrier protein] <=> trans-Dodec-2-enoyl-[acp] + H2O (R04965, EC 4.2.1.59). Catalysed by 3-hydroxyacyl-[acyl-carrier-protein] dehydratase: fabZ.
20) trans-Dodec-2-enoyl-[acp] <=> Dodecanoyl-[acyl-carrier protein]. Dodecanoyl-[acyl-carrier protein] + NAD+ <=> trans-Dodec-2-enoyl-[acp] + NADH + H+ (R04724, EC 1.3.1.9). Catalysed by enoyl-[acyl-carrier protein] reductase I: NOS3756_03420. Alternatively: Dodecanoyl-[acyl-carrier protein] + NADP+ <=> trans-Dodec-2-enoyl-[acp] + NADPH + H+ (R04725, EC 1.3.1.10, 1.3.1.104). Catalysed by enoyl-[acyl-carrier protein] reductase I: NOS3756_03420; enoyl-[acyl-carrier protein] reductase III: NOS3756_03710.
21) Dodecanoyl-[acyl-carrier protein] + Malonyl-[acyl-carrier protein] <=> 3-Oxotetradecanoyl-[acp]. Dodecanoyl-[acyl-carrier protein] + Malonyl-[acyl-carrier protein] <=> 3-Oxotetradecanoyl-[acp] + CO2 + Acyl-carrier protein (R04726, EC 2.3.1.179). Catalysed by 3-oxoacyl-[acyl-carrier-protein] synthase II: NOS3756_11960, NOS3756_15320.
22) 3-Oxotetradecanoyl-[acp] <=> (3R)-3-Hydroxytetradecanoyl-[acyl-carrier protein]. (3R)-3-Hydroxytetradecanoyl-[acyl-carrier protein] + NADP+ <=> 3-Oxotetradecanoyl-[acp] + NADPH + H+ (R04566, EC 1.1.1.100). Catalysed by 3-oxoacyl-[acyl-carrier protein] reductase: NOS3756_01030, fabG.
23) (3R)-3-Hydroxytetradecanoyl-[acyl-carrier protein] <=> trans-Tetradec-2-enoyl-[acp]. (3R)-3-Hydroxytetradecanoyl-[acyl-carrier protein] <=> trans-Tetradec-2-enoyl-[acp] + H2O (R04568, EC 4.2.1.59). Catalysed by 3-hydroxyacyl-[acyl-carrier-protein] dehydratase: fabZ.
24) trans-Tetradec-2-enoyl-[acp] <=> Tetradecanoyl-[acp]. Tetradecanoyl-[acp] + NAD+ <=> trans-Tetradec-2-enoyl-[acp] + NADH + H+ (R04966, EC 1.3.1.9). Catalysed by enoyl-[acyl-carrier protein] reductase I: NOS3756_03420. Alternatively: Tetradecanoyl-[acp] + NADP+ <=> trans-Tetradec-2-enoyl-[acp] + NADPH + H+ (R04967, EC 1.3.1.10, 1.3.1.104). Catalysed by enoyl-[acyl-carrier protein] reductase I: NOS3756_03420; enoyl-[acyl-carrier protein] reductase III: NOS3756_03710.
25) Tetradecanoyl-[acp] + Malonyl-[acyl-carrier protein] <=> 3-Oxohexadecanoyl-[acp]. Tetradecanoyl-[acp] + Malonyl-[acyl-carrier protein] <=> 3-Oxohexadecanoyl-[acp] + CO2 + Acyl-carrier protein (R04968, EC 2.3.1.179). Catalysed by 3-oxoacyl-[acyl-carrier-protein] synthase II: NOS3756_11960, NOS3756_15320.
26) 3-Oxohexadecanoyl-[acp] <=> (3R)-3-Hydroxypalmitoyl-[acyl-carrier protein]. (3R)-3-Hydroxypalmitoyl-[acyl-carrier protein] + NADP+ <=> 3-Oxohexadecanoyl-[acp] + NADPH + H+ (R04543, EC 1.1.1.100). Catalysed by 3-oxoacyl-[acyl-carrier protein] reductase: NOS3756_01030, fabG.
27) (3R)-3-Hydroxypalmitoyl-[acyl-carrier protein] <=> trans-Hexadec-2-enoyl-[acp]. (3R)-3-Hydroxypalmitoyl-[acyl-carrier protein] <=> trans-Hexadec-2-enoyl-[acp] + H2O (R04544, EC 4.2.1.59). Catalysed by 3-hydroxyacyl-[acyl-carrier-protein] dehydratase: fabZ.
28) trans-Hexadec-2-enoyl-[acp] <=> Hexadecanoyl-[acp]. Hexadecanoyl-[acp] + NAD+ <=> trans-Hexadec-2-enoyl-[acp] + NADH + H+ (R04969, EC 1.3.1.9). Catalysed by enoyl-[acyl-carrier protein] reductase I: NOS3756_03420. Alternatively: Hexadecanoyl-[acp] + NADP+ <=> trans-Hexadec-2-enoyl-[acp] + NADPH + H+ (R04970, EC 1.3.1.10, 1.3.1.104). Catalysed by enoyl-[acyl-carrier protein] reductase I: NOS3756_03420; enoyl-[acyl-carrier protein] reductase III: NOS3756_03710.

Reaction sequence 2:
1) CO2 + D-Ribulose 1,5-bisphosphate <=> 3-Phospho-D-glycerate. D-Ribulose 1,5-bisphosphate + CO2 + H2O <=> 2 3-Phospho-D-glycerate (R00024, EC 4.1.1.39). Catalysed by ribulose-bisphosphate carboxylase large chain: rbcL (NOS3756_17100); ribulose-bisphosphate carboxylase small chain: rbcS (NOS3756_17120).
2) 3-Phospho-D-glycerate <=> 3-Phospho-D-glyceroyl phosphate. ATP + 3-Phospho-D-glycerate <=> ADP + 3-Phospho-D-glyceroyl phosphate (R01512, EC 2.7.2.3). Catalysed by phosphoglycerate kinase: pgk (NOS3756_49900).
3) 3-Phospho-D-glyceroyl phosphate <=> D-Glyceraldehyde 3-phosphate. D-Glyceraldehyde 3-phosphate + Orthophosphate + NAD+ <=> 3-Phospho-D-glyceroyl phosphate + NADH + H+ (R01061, EC 1.2.1.12, 1.2.1.59). Catalysed by glyceraldehyde 3-phosphate dehydrogenase (phosphorylating): NOS3756_07090; glyceraldehyde-3-phosphate dehydrogenase (NAD(P)+) (phosphorylating): NOS3756_28700. Alternatively: D-Glyceraldehyde 3-phosphate + Orthophosphate + NADP+ <=> 3-Phospho-D-glyceroyl phosphate + NADPH + H+ (R01063, EC 1.2.1.59). Catalysed by glyceraldehyde-3-phosphate dehydrogenase (NAD(P)+) (phosphorylating): NOS3756_28700.
4) D-Glyceraldehyde 3-phosphate <=> Glycerone phosphate (R01015, EC 5.3.1.1). Catalysed by triosephosphate isomerase (TIM): tpiA (NOS3756_03480).
5) D-Glyceraldehyde 3-phosphate + Glycerone phosphate <=> D-Fructose 1,6-bisphosphate. D-Fructose 1,6-bisphosphate <=> Glycerone phosphate + D-Glyceraldehyde 3-phosphate (R01068, EC 4.1.2.13). Catalysed by fructose-bisphosphate aldolase, class II: fda (NOS3756_08310); fructose-bisphosphate aldolase, class I: NOS3756_00750.
6) D-Fructose 1,6-bisphosphate <=> D-Fructose 6-phosphate. D-Fructose 1,6-bisphosphate + H2O <=> D-Fructose 6-phosphate + Orthophosphate (R00762, EC 3.1.3.11). Catalysed by fructose-1,6-bisphosphatase I: NOS3756_12900; fructose-1,6-bisphosphatase II / sedoheptulose-1,7-bisphosphatase: glpX (NOS3756_50560).
7) D-Fructose 6-phosphate + D-Glyceraldehyde 3-phosphate <=> D-Erythrose 4-phosphate + D-Xylulose 5-phosphate (R01067, EC 2.2.1.1). Catalysed by transketolase: NOS3756_15330.
8) D-Erythrose 4-phosphate + Glycerone phosphate <=> Sedoheptulose 1,7-bisphosphate. Sedoheptulose 1,7-bisphosphate <=> Glycerone phosphate + D-Erythrose 4-phosphate (R01829, EC 4.1.2.13). Catalysed by fructose-bisphosphate aldolase, class II: fda; fructose-bisphosphate aldolase, class I: NOS3756_00750.
9) From the product of step 7: D-Erythrose 4-phosphate + D-Fructose 6-phosphate <=> Sedoheptulose 7-phosphate + D-Glyceraldehyde 3-phosphate. Sedoheptulose 7-phosphate + D-Glyceraldehyde 3-phosphate <=> D-Erythrose 4-phosphate + D-Fructose 6-phosphate (R08575, EC 2.2.1.2). Catalysed by transaldolase: tal_1 (NOS3756_07070), tal_2 (NOS3756_12910).
10) From the product of step 8: Sedoheptulose 1,7-bisphosphate <=> Sedoheptulose 7-phosphate. Sedoheptulose 1,7-bisphosphate + H2O <=> Sedoheptulose 7-phosphate + Orthophosphate (R01845, EC 3.1.3.11, 3.1.3.37). Catalysed by fructose-1,6-bisphosphatase II / sedoheptulose-1,7-bisphosphatase: glpX.
11) Sedoheptulose 7-phosphate + D-Glyceraldehyde 3-phosphate <=> D-Ribose 5-phosphate + D-Xylulose 5-phosphate (R01641, EC 2.2.1.1). Catalysed by transketolase: NOS3756_15330.
12) D-Ribose 5-phosphate <=> D-Ribulose 5-phosphate (R01056, EC 5.3.1.6). Catalysed by ribose 5-phosphate isomerase A: NOS3756_41730.
13) From the product of step 11: D-Xylulose 5-phosphate <=> D-Ribulose 5-phosphate. D-Ribulose 5-phosphate <=> D-Xylulose 5-phosphate (R01529, EC 5.1.3.1). Catalysed by ribulose-phosphate 3-epimerase: NOS3756_50190.
14) D-Ribulose 5-phosphate <=> D-Ribulose 1,5-bisphosphate. ATP + D-Ribulose 5-phosphate <=> ADP + D-Ribulose 1,5-bisphosphate (R01523, EC 2.7.1.19). Catalysed by phosphoribulokinase: prk (NOS3756_05810), NOS3756_26460.

Reaction sequence 3:
1) Phytyl diphosphate + Homogentisate <=> 2-Methyl-6-phytylquinol. Phytyl diphosphate + Homogentisate <=> 2-Methyl-6-phytylquinol + Diphosphate + CO2 (R07500, EC 2.5.1.115). Catalysed by homogentisate phytyltransferase / homogentisate geranylgeranyltransferase: ubiA_1 (NOS3756_12030).
2) 2-Methyl-6-phytylquinol <=> 2,3-Dimethyl-5-phytylquinol. 2-Methyl-6-phytylquinol + S-Adenosyl-L-methionine <=> 2,3-Dimethyl-5-phytylquinol + S-Adenosyl-L-homocysteine (R07501, EC 2.1.1.295). Catalysed by MPBQ/MSBQ methyltransferase: NOS3756_36660.
3) 2,3-Dimethyl-5-phytylquinol <=> gamma-Tocopherol (R07502, EC 5.5.1.24). Catalysed by tocopherol cyclase: NOS3756_32540.
4) gamma-Tocopherol <=> alpha-Tocopherol. S-Adenosyl-L-methionine + gamma-Tocopherol <=> S-Adenosyl-L-homocysteine + alpha-Tocopherol (R07236, EC 2.1.1.95). Catalysed by tocopherol O-methyltransferase: NOS3756_12040.
5) From the product of step 1: 2-Methyl-6-phytylquinol <=> delta-Tocopherol (R07503, EC 5.5.1.24). Catalysed by tocopherol cyclase: NOS3756_32540.
6) delta-Tocopherol <=> beta-Tocopherol. delta-Tocopherol + S-Adenosyl-L-methionine <=> beta-Tocopherol + S-Adenosyl-L-homocysteine (R07504, EC 2.1.1.95). Catalysed by tocopherol O-methyltransferase: NOS3756_12040.
7) From the substrate of step 1: Geranylgeranyl diphosphate + Homogentisate <=> 6-Geranylgeranyl-2-methylbenzene-1,4-diol. Geranylgeranyl diphosphate + Homogentisate <=> Diphosphate + 6-Geranylgeranyl-2-methylbenzene-1,4-diol + CO2 (R10708, EC 2.5.1.116). Catalysed by homogentisate phytyltransferase / homogentisate geranylgeranyltransferase: ubiA_1.
8) 6-Geranylgeranyl-2-methylbenzene-1,4-diol <=> 6-Geranylgeranyl-2,3-dimethylbenzene-1,4-diol. S-Adenosyl-L-methionine + 6-Geranylgeranyl-2-methylbenzene-1,4-diol <=> S-Adenosyl-L-homocysteine + 6-Geranylgeranyl-2,3-dimethylbenzene-1,4-diol (R10710, EC 2.1.1.295). Catalysed by MPBQ/MSBQ methyltransferase: NOS3756_36660.
9) 6-Geranylgeranyl-2,3-dimethylbenzene-1,4-diol <=> gamma-Tocotrienol. gamma-Tocotrienol <=> 6-Geranylgeranyl-2,3-dimethylbenzene-1,4-diol (R10624, EC 5.5.1.24). Catalysed by tocopherol cyclase: NOS3756_32540.
10) gamma-Tocotrienol <=> alpha-Tocotrienol. S-Adenosyl-L-methionine + gamma-Tocotrienol <=> S-Adenosyl-L-homocysteine + alpha-Tocotrienol (R10491, EC 2.1.1.95). Catalysed by tocopherol O-methyltransferase: NOS3756_12040.
11) From the product of step 7: 6-Geranylgeranyl-2-methylbenzene-1,4-diol <=> delta-Tocotrienol. delta-Tocotrienol <=> 6-Geranylgeranyl-2-methylbenzene-1,4-diol (R10623, EC 5.5.1.24). Catalysed by tocopherol cyclase: NOS3756_32540.
12) delta-Tocotrienol <=> beta-Tocotrienol. S-Adenosyl-L-methionine + delta-Tocotrienol <=> S-Adenosyl-L-homocysteine + beta-Tocotrienol (R10492, EC 2.1.1.95). Catalysed by tocopherol O-methyltransferase: NOS3756_12040.

Reaction sequence 4:
1) 5-Phospho-alpha-D-ribose 1-diphosphate + L-Glutamine <=> 5-Phosphoribosylamine. 5-Phosphoribosylamine + Diphosphate + L-Glutamate <=> L-Glutamine + 5-Phospho-alpha-D-ribose 1-diphosphate + H2O (R01072, EC 2.4.2.14). Catalysed by amidophosphoribosyltransferase: NOS3756_42840.
2) 5-Phosphoribosylamine <=> 5'-Phosphoribosylglycinamide. ATP + 5-Phosphoribosylamine + Glycine <=> ADP + Orthophosphate + 5'-Phosphoribosylglycinamide (R04144, EC 6.3.4.13). Catalysed by phosphoribosylamine---glycine ligase: NOS3756_21070.
3) 5'-Phosphoribosylglycinamide <=> 5'-Phosphoribosyl-N-formylglycinamide. 10-Formyltetrahydrofolate + 5'-Phosphoribosylglycinamide <=> Tetrahydrofolate + 5'-Phosphoribosyl-N-formylglycinamide (R04325, EC 2.1.2.2). Catalysed by phosphoribosylglycinamide formyltransferase 1: NOS3756_07630. Alternatively: Formate + ATP + 5'-Phosphoribosylglycinamide <=> ADP + Orthophosphate + 5'-Phosphoribosyl-N-formylglycinamide (R06974, EC 6.3.1.21). Catalysed by phosphoribosylglycinamide formyltransferase 2: purT (NOS3756_32330).
4) 5'-Phosphoribosyl-N-formylglycinamide <=> 2-(Formamido)-N1-(5'-phosphoribosyl)acetamidine. ATP + 5'-Phosphoribosyl-N-formylglycinamide + L-Glutamine + H2O <=> ADP + Orthophosphate + 2-(Formamido)-N1-(5'-phosphoribosyl)acetamidine + L-Glutamate (R04463, EC 6.3.5.3). Catalysed by phosphoribosylformylglycinamidine synthase subunit PurS: NOS3756_34360; phosphoribosylformylglycinamidine synthase subunit PurQ / glutaminase: NOS3756_34350; phosphoribosylformylglycinamidine synthase subunit PurL: NOS3756_42830.
5) 2-(Formamido)-N1-(5'-phosphoribosyl)acetamidine <=> Aminoimidazole ribotide. ATP + 2-(Formamido)-N1-(5'-phosphoribosyl)acetamidine <=> ADP + Orthophosphate + Aminoimidazole ribotide (R04208, EC 6.3.3.1). Catalysed by phosphoribosylformylglycinamidine cyclo-ligase: NOS3756_10050.
6) Aminoimidazole ribotide <=> 5-Carboxyamino-1-(5-phospho-D-ribosyl)imidazole. ATP + Aminoimidazole ribotide + HCO3- <=> ADP + Orthophosphate + 5-Carboxyamino-1-(5-phospho-D-ribosyl)imidazole (R07404, EC 6.3.4.18). Catalysed by 5-(carboxyamino)imidazole ribonucleotide synthase: NOS3756_50340.
7) 5-Carboxyamino-1-(5-phospho-D-ribosyl)imidazole <=> 1-(5-Phospho-D-ribosyl)-5-amino-4-imidazolecarboxylate (R07405, EC 5.4.99.18). Catalysed by 5-(carboxyamino)imidazole ribonucleotide mutase: NOS3756_25330.
8) 1-(5-Phospho-D-ribosyl)-5-amino-4-imidazolecarboxylate <=> 1-(5'-Phosphoribosyl)-5-amino-4-(N-succinocarboxamide)-imidazole. ATP + 1-(5-Phospho-D-ribosyl)-5-amino-4-imidazolecarboxylate + L-Aspartate <=> ADP + Orthophosphate + 1-(5'-Phosphoribosyl)-5-amino-4-(N-succinocarboxamide)-imidazole (R04591, EC 6.3.2.6). Catalysed by phosphoribosylaminoimidazole-succinocarboxamide synthase: NOS3756_45710.
9) 1-(5'-Phosphoribosyl)-5-amino-4-(N-succinocarboxamide)-imidazole <=> 1-(5'-Phosphoribosyl)-5-amino-4-imidazolecarboxamide. 1-(5'-Phosphoribosyl)-5-amino-4-(N-succinocarboxamide)-imidazole <=> Fumarate + 1-(5'-Phosphoribosyl)-5-amino-4-imidazolecarboxamide (R04559, EC 4.3.2.2). Catalysed by adenylosuccinate lyase: NOS3756_39610.
10) 1-(5'-Phosphoribosyl)-5-amino-4-imidazolecarboxamide <=> 1-(5'-Phosphoribosyl)-5-formamido-4-imidazolecarboxamide. 10-Formyltetrahydrofolate + 1-(5'-Phosphoribosyl)-5-amino-4-imidazolecarboxamide <=> Tetrahydrofolate + 1-(5'-Phosphoribosyl)-5-formamido-4-imidazolecarboxamide (R04560, EC 2.1.2.3). Catalysed by phosphoribosylaminoimidazolecarboxamide formyltransferase / IMP cyclohydrolase: purH (NOS3756_00020).
11) 1-(5'-Phosphoribosyl)-5-formamido-4-imidazolecarboxamide <=> IMP. IMP + H2O <=> 1-(5'-Phosphoribosyl)-5-formamido-4-imidazolecarboxamide (R01127, EC 3.5.4.10). Catalysed by phosphoribosylaminoimidazolecarboxamide formyltransferase / IMP cyclohydrolase: purH.

Reaction sequence 5:
1) beta-D-Glucose 6-phosphate <=> D-Glucono-1,5-lactone 6-phosphate. beta-D-Glucose 6-phosphate + NADP+ <=> D-Glucono-1,5-lactone 6-phosphate + NADPH + H+ (R02736, EC 1.1.1.363, 1.1.1.49). Catalysed by glucose-6-phosphate 1-dehydrogenase: NOS3756_12920. Alternatively: beta-D-Glucose 6-phosphate + NAD+ <=> D-Glucono-1,5-lactone 6-phosphate + NADH + H+ (R10907, EC 1.1.1.363). Catalysed by glucose-6-phosphate 1-dehydrogenase: NOS3756_12920.
2) D-Glucono-1,5-lactone 6-phosphate <=> 6-Phospho-D-gluconate. D-Glucono-1,5-lactone 6-phosphate + H2O <=> 6-Phospho-D-gluconate (R02035, EC 3.1.1.31). Catalysed by 6-phosphogluconolactonase: NOS3756_45900.
3) 6-Phospho-D-gluconate <=> D-Ribulose 5-phosphate. 6-Phospho-D-gluconate + NADP+ <=> D-Ribulose 5-phosphate + CO2 + NADPH + H+ (R01528, EC 1.1.1.44). Catalysed by 6-phosphogluconate dehydrogenase: NOS3756_54830. Alternatively: 6-Phospho-D-gluconate + NAD+ <=> D-Ribulose 5-phosphate + CO2 + NADH + H+ (R10221, EC 1.1.1.343). Catalysed by 6-phosphogluconate dehydrogenase: NOS3756_54830.
4) D-Ribulose 5-phosphate <=> D-Xylulose 5-phosphate. Reaction R01529 (NOS3756_50190), as in step 13 of reaction sequence 2.
5) From the product of step 3: D-Ribulose 5-phosphate <=> D-Ribose 5-phosphate. Reaction R01056 (NOS3756_41730), as in step 12 of reaction sequence 2.
6) D-Ribose 5-phosphate + D-Xylulose 5-phosphate <=> Sedoheptulose 7-phosphate + D-Glyceraldehyde 3-phosphate. Reaction R01641 (NOS3756_15330), as in step 11 of reaction sequence 2.
7) Sedoheptulose 7-phosphate + D-Glyceraldehyde 3-phosphate <=> D-Erythrose 4-phosphate + D-Fructose 6-phosphate. Reaction R08575 (tal_1, tal_2), as in step 9 of reaction sequence 2.
8) D-Erythrose 4-phosphate + D-Xylulose 5-phosphate <=> D-Fructose 6-phosphate + D-Glyceraldehyde 3-phosphate. Reaction R01067 (NOS3756_15330), as in step 7 of reaction sequence 2.
9) D-Fructose 6-phosphate <=> alpha-D-Glucose 6-phosphate. alpha-D-Glucose 6-phosphate <=> D-Fructose 6-phosphate (R13199, EC 5.3.1.9). Catalysed by glucose-6-phosphate isomerase: NOS3756_55010.
10) alpha-D-Glucose 6-phosphate <=> beta-D-Glucose 6-phosphate (R02739, EC 5.3.1.9). Catalysed by glucose-6-phosphate isomerase: NOS3756_55010.

Reaction sequence 6:
1) alpha-D-Glucose <=> alpha-D-Glucose 6-phosphate. ATP + alpha-D-Glucose <=> ADP + alpha-D-Glucose 6-phosphate (R01786, EC 2.7.1.2). Catalysed by glucokinase: NOS3756_00360; glucokinase: NOS3756_15020, NOS3756_43350. Alternatively: Polyphosphate + alpha-D-Glucose <=> Polyphosphate + alpha-D-Glucose 6-phosphate (R02189, EC 2.7.1.63). Catalysed by polyphosphate glucokinase: NOS3756_40380.
2) alpha-D-Glucose 6-phosphate <=> D-Fructose 6-phosphate. Reaction R13199 (NOS3756_55010), as in step 9 of reaction sequence 5.
3) D-Fructose 6-phosphate <=> D-Fructose 1,6-bisphosphate. ATP + D-Fructose 6-phosphate <=> ADP + D-Fructose 1,6-bisphosphate (R00756, EC 2.7.1.11). Catalysed by ATP-dependent phosphofructokinase / diphosphate-dependent phosphofructokinase: pfkA (NOS3756_28180).
4) D-Fructose 1,6-bisphosphate <=> Glycerone phosphate + D-Glyceraldehyde 3-phosphate. Reaction R01068 (fda, NOS3756_00750), as in step 5 of reaction sequence 2.
5) Glycerone phosphate <=> D-Glyceraldehyde 3-phosphate. Reaction R01015 (tpiA), as in step 4 of reaction sequence 2.
6) D-Glyceraldehyde 3-phosphate <=> 3-Phospho-D-glyceroyl phosphate. Reaction R01061 (NOS3756_07090, NOS3756_28700), as in step 3 of reaction sequence 2. Alternatively: Reaction R01063 (NOS3756_28700), as in step 3 of reaction sequence 2.
7) 3-Phospho-D-glyceroyl phosphate <=> 3-Phospho-D-glycerate. Reaction R01512 (pgk), as in step 2 of reaction sequence 2.
8) 3-Phospho-D-glycerate <=> 2-Phospho-D-glycerate. 2-Phospho-D-glycerate <=> 3-Phospho-D-glycerate (R01518, EC 5.4.2.12). Catalysed by 2,3-bisphosphoglycerate-independent phosphoglycerate mutase: NOS3756_12250.
9) 2-Phospho-D-glycerate <=> Phosphoenolpyruvate. 2-Phospho-D-glycerate <=> Phosphoenolpyruvate + H2O (R00658, EC 4.2.1.11). Catalysed by enolase 1/2/3: NOS3756_42130.
10) Phosphoenolpyruvate <=> Pyruvate. ATP + Pyruvate <=> ADP + Phosphoenolpyruvate (R00200, EC 2.7.1.40). Catalysed by pyruvate kinase: NOS3756_07080, NOS3756_19300.

Reaction sequence 7:
1) L-Glutamate <=> L-Glutamyl-tRNA(Glu). tRNA(Glu) + L-Glutamate + ATP <=> L-Glutamyl-tRNA(Glu) + Diphosphate + AMP (R05578, EC 6.1.1.17). Catalysed by glutamyl-tRNA synthetase: gltX (NOS3756_40110).
2) L-Glutamyl-tRNA(Glu) <=> (S)-4-Amino-5-oxopentanoate. L-Glutamyl-tRNA(Glu) + NADPH + H+ <=> (S)-4-Amino-5-oxopentanoate + tRNA(Glu) + NADP+ (R04109, EC 1.2.1.70). Catalysed by glutamyl-tRNA reductase: hemA (NOS3756_50570).
3) (S)-4-Amino-5-oxopentanoate <=> 5-Aminolevulinate. 5-Aminolevulinate <=> (S)-4-Amino-5-oxopentanoate (R02272, EC 5.4.3.8). Catalysed by glutamate-1-semialdehyde 2,1-aminomutase: NOS3756_03000.
4) 5-Aminolevulinate <=> Porphobilinogen. 2 5-Aminolevulinate <=> Porphobilinogen + 2 H2O (R00036, EC 4.2.1.24). Catalysed by porphobilinogen synthase: NOS3756_02040, NOS3756_36770.
5) Porphobilinogen <=> Hydroxymethylbilane. 4 Porphobilinogen + H2O <=> Hydroxymethylbilane + 4 Ammonia (R00084, EC 2.5.1.61). Catalysed by hydroxymethylbilane synthase: NOS3756_54190.
6) Hydroxymethylbilane <=> Uroporphyrinogen III. Hydroxymethylbilane <=> Uroporphyrinogen III + H2O (R03165, EC 4.2.1.75). Catalysed by uroporphyrinogen III methyltransferase / synthase: NOS3756_25440.
7) Uroporphyrinogen III <=> Coproporphyrinogen III. Uroporphyrinogen III <=> Coproporphyrinogen III + 4 CO2 (R03197, EC 4.1.1.37). Catalysed by uroporphyrinogen decarboxylase: hemE (NOS3756_30750).
8) Coproporphyrinogen III <=> Protoporphyrinogen IX. Coproporphyrinogen III + Oxygen <=> Protoporphyrinogen IX + 2 CO2 + 2 H2O (R03220, EC 1.3.3.3). Catalysed by coproporphyrinogen III oxidase: NOS3756_47520. Alternatively: Coproporphyrinogen III + 2 S-Adenosyl-L-methionine <=> Protoporphyrinogen IX + 2 CO2 + 2 L-Methionine + 2 5'-Deoxyadenosine (R06895, EC 1.3.98.3). Catalysed by oxygen-independent coproporphyrinogen III oxidase: NOS3756_05830.
9) Protoporphyrinogen IX <=> Protoporphyrin. Protoporphyrinogen IX + 3 Acceptor <=> Protoporphyrin + 3 Reduced acceptor (R12605, EC 1.3.99.-). Catalysed by protoporphyrinogen IX oxidase: NOS3756_45050.
10) Protoporphyrin <=> Heme. Protoporphyrin + Fe2+ <=> Heme + 2 H+ (R00310, EC 4.98.1.1). Catalysed by protoporphyrin/coproporphyrin ferrochelatase: NOS3756_09340, NOS3756_41700.

Reaction sequence 8 (genes listed for only part of it):
1) Geranylgeranyl diphosphate <=> Prephytoene diphosphate. 2 Geranylgeranyl diphosphate <=> Diphosphate + Prephytoene diphosphate (R02065, EC 2.5.1.32). Catalysed by 15-cis-phytoene synthase: NOS3756_19120.
2) Prephytoene diphosphate <=> 15-cis-Phytoene. Prephytoene diphosphate <=> Diphosphate + 15-cis-Phytoene (R04218, EC 2.5.1.32). Catalysed by 15-cis-phytoene synthase: NOS3756_19120.
3) 15-cis-Phytoene <=> 15,9'-dicis-Phytofluene. 15-cis-Phytoene + Plastoquinone <=> 15,9'-dicis-Phytofluene + Plastoquinol (R09653, EC 1.3.5.5). Catalysed by 15-cis-phytoene desaturase: pds (NOS3756_19130).
4) 15,9'-dicis-Phytofluene <=> 9,15,9'-tricis-zeta-Carotene. 15,9'-dicis-Phytofluene + Plastoquinone <=> 9,15,9'-tricis-zeta-Carotene + Plastoquinol (R09654, EC 1.3.5.5). Catalysed by 15-cis-phytoene desaturase: pds.
5) 9,15,9'-tricis-zeta-Carotene <=> 9,9'-dicis-zeta-Carotene (R09655, EC 5.2.1.12). Catalysed by zeta-carotene isomerase: NOS3756_11560.
6) 9,9'-dicis-zeta-Carotene <=> 7,9,9'-tricis-Neurosporene. 9,9'-dicis-zeta-Carotene + Quinone <=> 7,9,9'-tricis-Neurosporene + Hydroquinone (R09656, EC 1.3.5.6). Catalysed by zeta-carotene desaturase: crtQ (NOS3756_07760).
7) 7,9,9'-tricis-Neurosporene <=> 7,9,7',9'-tetracis-Lycopene. 7,9,9'-tricis-Neurosporene + Quinone <=> 7,9,7',9'-tetracis-Lycopene + Hydroquinone (R09658, EC 1.3.5.6). Catalysed by zeta-carotene desaturase: crtQ.
8) 7,9,7',9'-tetracis-Lycopene <=> Lycopene (R07512, EC 5.2.1.13). Catalysed by prolycopene isomerase: NOS3756_49190.
9) From the product of step 2: 15-cis-Phytoene <=> all-trans-Phytofluene. Reaction R09692. No gene is listed for this step.
10) all-trans-Phytofluene <=> all-trans-zeta-Carotene. all-trans-Phytofluene + Acceptor <=> all-trans-zeta-Carotene + Reduced acceptor (R04787, EC 1.3.5.5). Catalysed by 15-cis-phytoene desaturase: pds.
11) all-trans-zeta-Carotene <=> all-trans-Neurosporene. all-trans-zeta-Carotene + Reduced acceptor + Oxygen <=> all-trans-Neurosporene + 2 H2O + Acceptor (R04798, EC 1.3.5.6). Catalysed by zeta-carotene desaturase: crtQ.
12) all-trans-Neurosporene <=> Lycopene. all-trans-Neurosporene + Reduced acceptor + Oxygen <=> Lycopene + Acceptor + 2 H2O (R04800, EC 1.3.5.6). Catalysed by zeta-carotene desaturase: crtQ.

Reaction sequence 9:
1) Chorismate <=> Isochorismate (R01717, EC 5.4.4.2). Catalysed by menaquinone-specific isochorismate synthase: NOS3756_11310.
2) Isochorismate <=> 2-Succinyl-5-enolpyruvyl-6-hydroxy-3-cyclohexene-1-carboxylate. Isochorismate + 2-Oxoglutarate <=> 2-Succinyl-5-enolpyruvyl-6-hydroxy-3-cyclohexene-1-carboxylate + CO2 (R08165, EC 2.2.1.9). Catalysed by 2-succinyl-5-enolpyruvyl-6-hydroxy-3-cyclohexene-1-carboxylate synthase: menD (NOS3756_46060).
3) 2-Succinyl-5-enolpyruvyl-6-hydroxy-3-cyclohexene-1-carboxylate <=> (1R,6R)-6-Hydroxy-2-succinylcyclohexa-2,4-diene-1-carboxylate. 2-Succinyl-5-enolpyruvyl-6-hydroxy-3-cyclohexene-1-carboxylate <=> (1R,6R)-6-Hydroxy-2-succinylcyclohexa-2,4-diene-1-carboxylate + Pyruvate (R08166, EC 4.2.99.20). Catalysed by 2-succinyl-6-hydroxy-2,4-cyclohexadiene-1-carboxylate synthase: NOS3756_37520.
4) (1R,6R)-6-Hydroxy-2-succinylcyclohexa-2,4-diene-1-carboxylate <=> 2-Succinylbenzoate. 2-Succinylbenzoate + H2O <=> (1R,6R)-6-Hydroxy-2-succinylcyclohexa-2,4-diene-1-carboxylate (R04031, EC 4.2.1.113). Catalysed by o-succinylbenzoate synthase: menC (NOS3756_11330).

This pathway is Metabolic pathways - Nostoc sp. NIES-3756.
KEGG pathway non01100
Class: Pathway map
